ecModel_batch (SysBioChalmers/EnzymeConstrained_humanModels): Glycosylphosphatidylinositol (GPI)-anchor biosynthesis
Organism: Homo sapiens
49 reactions and 24 genes.

1. (arm)
   PI pool + UDP-N-acetylglucosamine -> pmet_HMR_8379  (cytosol)
   Genes: (PIGQ and PIGH and PIGC and PIGA) or HERC3 or PYURF or PIGP

2. (No1)
   pmet_HMR_8379 [cytosol] + 0.00029869 prot_P37287 [extracellular] + 0.00029869 prot_Q14442 [extracellular] + 0.00029869 prot_Q92535 [extracellular] + 0.00029869 prot_Q9BRB3 [extracellular] -> H+ [cytosol] + N-acetyl-D-glucosaminylphosphatidylinositol [cytosol] + UDP [cytosol]
   Genes: PIGQ and PIGH and PIGC and PIGA

3. (No1)
   H2O [cytosol] + N-acetyl-D-glucosaminylphosphatidylinositol [cytosol] + 1.6614e-07 prot_Q9Y2B2 [extracellular] -> 6-(alpha-D-glucosaminyl)-1-phosphatidyl-1D-myo-inositol [cytosol] + acetate [cytosol]
   Genes: PIGL

4. (No2)
   pmet_HMR_8379 [cytosol] + 2.4155e-07 prot_Q15034 [extracellular] -> H+ [cytosol] + N-acetyl-D-glucosaminylphosphatidylinositol [cytosol] + UDP [cytosol]
   Genes: HERC3

5. (No3)
   pmet_HMR_8379 [cytosol] + 0.00029869 prot_Q96I23 [extracellular] -> H+ [cytosol] + N-acetyl-D-glucosaminylphosphatidylinositol [cytosol] + UDP [cytosol]
   Genes: PYURF

6. (No4)
   pmet_HMR_8379 [cytosol] + 0.00029869 prot_P57054 [extracellular] -> H+ [cytosol] + N-acetyl-D-glucosaminylphosphatidylinositol [cytosol] + UDP [cytosol]
   Genes: PIGP

7. (arm)
   PI pool + UDP-N-acetylglucosamine -> pmet_HMR_7185  (endoplasmic reticulum)
   Genes: (PIGQ and PIGH and PIGC and PIGA) or HERC3 or PYURF or PIGP

8. (No1)
   0.00029869 prot_P37287 [extracellular] + 0.00029869 prot_Q14442 [extracellular] + 0.00029869 prot_Q92535 [extracellular] + 0.00029869 prot_Q9BRB3 [extracellular] + pmet_HMR_7185 [endoplasmic reticulum] -> H+ [endoplasmic reticulum] + N-acetyl-D-glucosaminylphosphatidylinositol [endoplasmic reticulum] + UDP [endoplasmic reticulum]
   Genes: PIGQ and PIGH and PIGC and PIGA

9. (No1)
   H2O [endoplasmic reticulum] + N-acetyl-D-glucosaminylphosphatidylinositol [endoplasmic reticulum] + 1.6614e-07 prot_Q9Y2B2 [extracellular] -> 6-(alpha-D-glucosaminyl)-1-phosphatidyl-1D-myo-inositol [endoplasmic reticulum] + acetate [endoplasmic reticulum]
   Genes: PIGL

10. HMR_7187, EC 2.3.-.-
   6-(alpha-D-glucosaminyl)-1-phosphatidyl-1D-myo-inositol + palmitoyl-CoA -> CoA + glucosaminyl-acylphosphatidylinositol  (endoplasmic reticulum)
   Genes: PIGW

11. (No1)
   dolichyl-phosphate-D-mannose [endoplasmic reticulum] + glucosaminyl-acylphosphatidylinositol [endoplasmic reticulum] + 5.0875e-08 prot_Q9H3S5 [extracellular] + 5.0875e-08 prot_Q8TBF5 [extracellular] -> dolichyl-phosphate [endoplasmic reticulum] + mgacpail heparan sulfate [endoplasmic reticulum]
   Genes: PIGM and PIGX

12. (No1)
   dolichyl-phosphate-D-mannose [endoplasmic reticulum] + mgacpail heparan sulfate [endoplasmic reticulum] + 5.0875e-08 prot_Q9NUD9 [extracellular] -> dolichyl-phosphate [endoplasmic reticulum] + m2gacpail heparan sulfate [endoplasmic reticulum]
   Genes: PIGV

13. (No1)
   dolichyl-phosphate-D-mannose [endoplasmic reticulum] + m2gacpail heparan sulfate [endoplasmic reticulum] + 5.0875e-08 prot_Q92521 [extracellular] -> dolichyl-phosphate [endoplasmic reticulum] + m3gacpail heparan sulfate [endoplasmic reticulum]
   Genes: PIGB

14. (arm)
   m3gacpail heparan sulfate + PE-LD pool -> pmet_HMR_8393  (endoplasmic reticulum)
   Genes: PIGF or PIGO or PIGG

15. (No1)
   pmet_HMR_8393 [endoplasmic reticulum] + 2.8935e-08 prot_Q07326 [extracellular] -> 1,2-diacylglycerol-LD-PE pool [endoplasmic reticulum] + em3gacpail heparan sulfate [endoplasmic reticulum]
   Genes: PIGF

16. (arm)
   em3gacpail heparan sulfate + PE-LD pool -> pmet_HMR_8395  (endoplasmic reticulum)
   Genes: PIGF or PIGG

17. (No1)
   2.8935e-08 prot_Q07326 [extracellular] + pmet_HMR_8395 [endoplasmic reticulum] -> 1,2-diacylglycerol-LD-PE pool [endoplasmic reticulum] + emem2gacpail heparan sulfate [endoplasmic reticulum]
   Genes: PIGF

18. (No1)
   emem2gacpail heparan sulfate [endoplasmic reticulum] + PE-LD pool [endoplasmic reticulum] + 2.8935e-08 prot_O95427 [extracellular] -> 1,2-diacylglycerol-LD-PE pool [endoplasmic reticulum] + gpi heparan sulfate [endoplasmic reticulum]
   Genes: PIGN

19. (No1)
   glycophosphatidylinositol-(GPI)-anchored-protein-precursor [endoplasmic reticulum] + gpi heparan sulfate [endoplasmic reticulum] + 7.0146e-10 prot_O43292 [extracellular] + 7.0146e-10 prot_Q92643 [extracellular] + 7.0146e-10 prot_Q969N2 [extracellular] + 7.0146e-10 prot_Q96S52 [extracellular] + 7.0146e-10 prot_Q9H490 [extracellular] -> gpi [endoplasmic reticulum] + gpi [endoplasmic reticulum]
   Genes: PIGS and PIGU and PIGT and PIGK and GPAA1

20. (No1)
   gpi [endoplasmic reticulum] + H2O [endoplasmic reticulum] + 2.2011e-08 prot_Q75T13 [extracellular] -> dgpi [endoplasmic reticulum] + H+ [endoplasmic reticulum] + palmitate [endoplasmic reticulum]
   Genes: PGAP1

21. (No2)
   2.8935e-08 prot_Q5H8A4 [extracellular] + pmet_HMR_8395 [endoplasmic reticulum] -> 1,2-diacylglycerol-LD-PE pool [endoplasmic reticulum] + emem2gacpail heparan sulfate [endoplasmic reticulum]
   Genes: PIGG

22. (No1)
   em3gacpail heparan sulfate [endoplasmic reticulum] + PE-LD pool [endoplasmic reticulum] + 2.8935e-08 prot_O95427 [extracellular] -> 1,2-diacylglycerol-LD-PE pool [endoplasmic reticulum] + em2emgacpail heparan sulfate [endoplasmic reticulum]
   Genes: PIGN

23. (No1)
   dolichyl-phosphate-D-mannose [endoplasmic reticulum] + em2emgacpail heparan sulfate [endoplasmic reticulum] + 5.0875e-08 prot_Q86VD9 [extracellular] -> dolichyl-phosphate [endoplasmic reticulum] + mem2emgacpail heparan sulfate [endoplasmic reticulum]
   Genes: PIGZ

24. (No1)
   glycophosphatidylinositol-(GPI)-anchored-protein-precursor [endoplasmic reticulum] + mem2emgacpail heparan sulfate [endoplasmic reticulum] + 7.0146e-10 prot_O43292 [extracellular] + 7.0146e-10 prot_Q92643 [extracellular] + 7.0146e-10 prot_Q969N2 [extracellular] + 7.0146e-10 prot_Q96S52 [extracellular] + 7.0146e-10 prot_Q9H490 [extracellular] -> gpi [endoplasmic reticulum] + mem2emgacpail [endoplasmic reticulum]
   Genes: PIGS and PIGU and PIGT and PIGK and GPAA1

25. (arm)
   em2emgacpail heparan sulfate + PE-LD pool -> pmet_HMR_8398  (endoplasmic reticulum)
   Genes: PIGF or PIGG

26. (No1)
   2.8935e-08 prot_Q07326 [extracellular] + pmet_HMR_8398 [endoplasmic reticulum] -> 1,2-diacylglycerol-LD-PE pool [endoplasmic reticulum] + gpi heparan sulfate [endoplasmic reticulum]
   Genes: PIGF

27. (No2)
   2.8935e-08 prot_Q5H8A4 [extracellular] + pmet_HMR_8398 [endoplasmic reticulum] -> 1,2-diacylglycerol-LD-PE pool [endoplasmic reticulum] + gpi heparan sulfate [endoplasmic reticulum]
   Genes: PIGG

28. (No1)
   em2emgacpail heparan sulfate [endoplasmic reticulum] + glycophosphatidylinositol-(GPI)-anchored-protein-precursor [endoplasmic reticulum] + 7.0146e-10 prot_O43292 [extracellular] + 7.0146e-10 prot_Q92643 [extracellular] + 7.0146e-10 prot_Q969N2 [extracellular] + 7.0146e-10 prot_Q96S52 [extracellular] + 7.0146e-10 prot_Q9H490 [extracellular] -> em2emgacpail [endoplasmic reticulum] + gpi [endoplasmic reticulum]
   Genes: PIGS and PIGU and PIGT and PIGK and GPAA1

29. (No1)
   em2emgacpail [endoplasmic reticulum] + H2O [endoplasmic reticulum] + 2.2011e-08 prot_Q75T13 [extracellular] -> dem2emgacpail [endoplasmic reticulum] + H+ [endoplasmic reticulum] + palmitate [endoplasmic reticulum]
   Genes: PGAP1

30. (No2)
   pmet_HMR_8393 [endoplasmic reticulum] + 2.8935e-08 prot_Q8TEQ8 [extracellular] -> 1,2-diacylglycerol-LD-PE pool [endoplasmic reticulum] + em3gacpail heparan sulfate [endoplasmic reticulum]
   Genes: PIGO

31. (No3)
   pmet_HMR_8393 [endoplasmic reticulum] + 2.8935e-08 prot_Q5H8A4 [extracellular] -> 1,2-diacylglycerol-LD-PE pool [endoplasmic reticulum] + em3gacpail heparan sulfate [endoplasmic reticulum]
   Genes: PIGG

32. (No1)
   m3gacpail heparan sulfate [endoplasmic reticulum] + PE-LD pool [endoplasmic reticulum] + 2.8935e-08 prot_O95427 [extracellular] -> 1,2-diacylglycerol-LD-PE pool [endoplasmic reticulum] + m2emgacpail heparan sulfate [endoplasmic reticulum]
   Genes: PIGN

33. (No1)
   dolichyl-phosphate-D-mannose [endoplasmic reticulum] + m2emgacpail heparan sulfate [endoplasmic reticulum] + 5.0875e-08 prot_Q86VD9 [extracellular] -> dolichyl-phosphate [endoplasmic reticulum] + m3emgacpail heparan sulfate [endoplasmic reticulum]
   Genes: PIGZ

34. (arm)
   m3emgacpail heparan sulfate + PE-LD pool -> pmet_HMR_8401  (endoplasmic reticulum)
   Genes: PIGF or PIGO or PIGG

35. (No1)
   2.8935e-08 prot_Q07326 [extracellular] + pmet_HMR_8401 [endoplasmic reticulum] -> 1,2-diacylglycerol-LD-PE pool [endoplasmic reticulum] + mem2emgacpail heparan sulfate [endoplasmic reticulum]
   Genes: PIGF

36. (No2)
   2.8935e-08 prot_Q8TEQ8 [extracellular] + pmet_HMR_8401 [endoplasmic reticulum] -> 1,2-diacylglycerol-LD-PE pool [endoplasmic reticulum] + mem2emgacpail heparan sulfate [endoplasmic reticulum]
   Genes: PIGO

37. (No3)
   2.8935e-08 prot_Q5H8A4 [extracellular] + pmet_HMR_8401 [endoplasmic reticulum] -> 1,2-diacylglycerol-LD-PE pool [endoplasmic reticulum] + mem2emgacpail heparan sulfate [endoplasmic reticulum]
   Genes: PIGG

38. (arm)
   m2emgacpail heparan sulfate + PE-LD pool -> pmet_HMR_8396  (endoplasmic reticulum)
   Genes: PIGF or PIGO or PIGG

39. (No1)
   2.8935e-08 prot_Q07326 [extracellular] + pmet_HMR_8396 [endoplasmic reticulum] -> 1,2-diacylglycerol-LD-PE pool [endoplasmic reticulum] + em2emgacpail heparan sulfate [endoplasmic reticulum]
   Genes: PIGF

40. (No2)
   2.8935e-08 prot_Q8TEQ8 [extracellular] + pmet_HMR_8396 [endoplasmic reticulum] -> 1,2-diacylglycerol-LD-PE pool [endoplasmic reticulum] + em2emgacpail heparan sulfate [endoplasmic reticulum]
   Genes: PIGO

41. (No3)
   2.8935e-08 prot_Q5H8A4 [extracellular] + pmet_HMR_8396 [endoplasmic reticulum] -> 1,2-diacylglycerol-LD-PE pool [endoplasmic reticulum] + em2emgacpail heparan sulfate [endoplasmic reticulum]
   Genes: PIGG

42. (No1)
   glycophosphatidylinositol-(GPI)-anchored-protein-precursor [endoplasmic reticulum] + m3gacpail heparan sulfate [endoplasmic reticulum] + 7.0146e-10 prot_O43292 [extracellular] + 7.0146e-10 prot_Q92643 [extracellular] + 7.0146e-10 prot_Q969N2 [extracellular] + 7.0146e-10 prot_Q96S52 [extracellular] + 7.0146e-10 prot_Q9H490 [extracellular] -> gpi [endoplasmic reticulum] + m3gacpail [endoplasmic reticulum]
   Genes: PIGS and PIGU and PIGT and PIGK and GPAA1

43. (No1)
   m2gacpail heparan sulfate [endoplasmic reticulum] + PE-LD pool [endoplasmic reticulum] + 2.8935e-08 prot_O95427 [extracellular] -> 1,2-diacylglycerol-LD-PE pool [endoplasmic reticulum] + memgacpail heparan sulfate [endoplasmic reticulum]
   Genes: PIGN

44. (No1)
   dolichyl-phosphate-D-mannose [endoplasmic reticulum] + memgacpail heparan sulfate [endoplasmic reticulum] + 5.0875e-08 prot_Q92521 [extracellular] -> dolichyl-phosphate [endoplasmic reticulum] + m2emgacpail heparan sulfate [endoplasmic reticulum]
   Genes: PIGB

45. (No1)
   mgacpail heparan sulfate [endoplasmic reticulum] + PE-LD pool [endoplasmic reticulum] + 2.8935e-08 prot_O95427 [extracellular] -> 1,2-diacylglycerol-LD-PE pool [endoplasmic reticulum] + emgacpail heparan sulfate [endoplasmic reticulum]
   Genes: PIGN

46. (No1)
   dolichyl-phosphate-D-mannose [endoplasmic reticulum] + emgacpail heparan sulfate [endoplasmic reticulum] + 5.0875e-08 prot_Q9NUD9 [extracellular] -> dolichyl-phosphate [endoplasmic reticulum] + memgacpail heparan sulfate [endoplasmic reticulum]
   Genes: PIGV

47. (No2)
   2.4155e-07 prot_Q15034 [extracellular] + pmet_HMR_7185 [endoplasmic reticulum] -> H+ [endoplasmic reticulum] + N-acetyl-D-glucosaminylphosphatidylinositol [endoplasmic reticulum] + UDP [endoplasmic reticulum]
   Genes: HERC3

48. (No3)
   0.00029869 prot_Q96I23 [extracellular] + pmet_HMR_7185 [endoplasmic reticulum] -> H+ [endoplasmic reticulum] + N-acetyl-D-glucosaminylphosphatidylinositol [endoplasmic reticulum] + UDP [endoplasmic reticulum]
   Genes: PYURF

49. (No4)
   0.00029869 prot_P57054 [extracellular] + pmet_HMR_7185 [endoplasmic reticulum] -> H+ [endoplasmic reticulum] + N-acetyl-D-glucosaminylphosphatidylinositol [endoplasmic reticulum] + UDP [endoplasmic reticulum]
   Genes: PIGP

Genes: PIGW, PIGQ, PIGH, PIGC, PIGA, HERC3, PYURF, PIGP, PIGL, PIGM, PIGX, PIGV, PIGB, PIGZ, PIGN, PIGF, PIGO, PIGG, PIGS, PIGU, PIGT, PIGK, GPAA1, PGAP1